Path2Models BMID000000142717: Lysine degradation
Organism: Pseudomonas aeruginosa NCGM2.S1
10 reactions and 24 genes.
The model assigns no subsystems; reactions are grouped by the KEGG pathway of their KEGG reaction, so a group may be only a fragment of its pathway. Arrows are two-way because the pipeline did not curate directions.

reaction | equation | compartment | EC | gene rule | PMID
(S)-3-Hydroxybutanoyl-CoA hydro-lyase | H2O + crotonoyl-CoA(4-) ⇌ (S)-3-hydroxybutanoyl-CoA(4-) | intracellular | 4.2.1.-, 4.2.1.116, 4.2.1.17, 4.2.1.55 | NCGM2_2637 or NCGM2_2648 or NCGM2_2733 or NCGM2_4129 or NCGM2_4564 | -
(S)-3-Hydroxybutanoyl-CoA:NAD+ oxidoreductase | H(+) + NADH(2-) + acetoacetyl-CoA(4-) ⇌ (S)-3-hydroxybutanoyl-CoA(4-) + NAD(+) | intracellular | 1.1.1.157, 1.1.1.211, 1.1.1.35 | NCGM2_2637 or NCGM2_4129 or NCGM2_2519 or NCGM2_4720 or NCGM2_6160 | -
glutarate-semialdehyde:NAD+ oxidoreductase | 2 H(+) + NADH(2-) + glutarate(2-) ⇌ 5-oxopentanoate + H2O + NAD(+) | intracellular | 1.2.1.20 | NCGM2_0348 | -
4-Trimethylammoniobutanal:NAD+ 1-oxidoreductase | H2O + NAD(+) + 4-trimethylammoniobutanal ⇌ 2 H(+) + NADH(2-) + 4-(trimethylammonio)butanoate | intracellular | 1.2.1.3, 1.2.1.47 | NCGM2_0626 or NCGM2_1888 or NCGM2_5221 | -
Butanoyl-CoA:(acceptor) 2,3-oxidoreductase | H(+) + NADH(2-) + crotonoyl-CoA(4-) ⇌ butanoyl-CoA + NAD(+) | intracellular | 1.3.1.44, 1.3.8.1, 1.3.99.2 | NCGM2_3909 | -
5-Aminopentanoate:2-oxoglutarate aminotransferase | 5-oxopentanoate + L-glutamate ⇌ 2-oxoglutarate + 5-aminopentanoate | intracellular | 2.6.1.48 | NCGM2_0347 | -
Acetyl-CoA:acetyl-CoA C-acetyltransferase | CoA + acetoacetyl-CoA(4-) ⇌ 2 acetyl-CoA(4-) | intracellular | 2.3.1.16, 2.3.1.9 | NCGM2_0747 or NCGM2_2636 or NCGM2_2975 or NCGM2_3561 or NCGM2_4592 or NCGM2_4719 or NCGM2_5119 | -
2-Oxoadipate:lipoamde 2-oxidoreductase(decarboxylating and acceptor-succinylating) | 2 H(+) + 2-oxoadipate(2-) + Enzyme N6-(lipoyl)lysine ⇌ CO(2) + [Dihydrolipoyllysine-residue succinyltransferase] S-glutaryldihydrolipoyllysine | intracellular | 1.2.4.2 | NCGM2_2476 | -
Glutaryl-CoA:dihydrolipoamide S-succinyltransferase | dihydrolipoylprotein + glutaryl-CoA(5-) ⇌ CoA + [Dihydrolipoyllysine-residue succinyltransferase] S-glutaryldihydrolipoyllysine | intracellular | 2.3.1.61 | NCGM2_2477 | -
Glutaryl-CoA:(acceptor) 2,3-oxidoreductase (decarboxylating) | CO(2) + crotonoyl-CoA(4-) + a reduced electron-transfer flavoprotein ⇌ Electron-transferring flavoprotein + glutaryl-CoA(5-) | intracellular | 1.3.8.6, 1.3.99.7 | NCGM2_5751 | -